GCA_003315195.1 (dienerlab/2026_strain_course): L-phenylalanine degradation VI (Stickland reaction)
Organism: an organism or community that the file does not name
11 reactions and 1 gene.

1. L-Aspartate:2-oxoglutarate aminotransferase, EC 2.6.1.1, 2.6.1.57, 2.6.1.27
   2-Oxoglutarate + L-Aspartate <=> L-Glutamate + Oxaloacetate  (cytosol)
   Genes: QNRV01000001_1_105

2. L-Tryptophan:2-oxoglutarate aminotransferase, EC 2.6.1.1, 2.6.1.57, 2.6.1.27
   2-Oxoglutarate + L-Tryptophan <=> L-Glutamate + Indolepyruvate  (cytosol)
   Genes: QNRV01000001_1_105

3. L-Phenylalanine:2-oxoglutarate aminotransferase, EC 2.6.1.1, 2.6.1.57, 2.6.1.27
   2-Oxoglutarate + L-Phenylalanine <=> L-Glutamate + Phenylpyruvate  (cytosol)
   Genes: QNRV01000001_1_105

4. L-Tyrosine:2-oxoglutarate aminotransferase, EC 2.6.1.1, 2.6.1.57, 2.6.1.27
   2-Oxoglutarate + L-Tyrosine <=> L-Glutamate + p-hydroxyphenylpyruvate  (cytosol)
   Genes: QNRV01000001_1_105

5. L-Cysteine:2-oxoglutarate aminotransferase, EC 2.6.1.1, 2.6.1.57, 2.6.1.27
   2-Oxoglutarate + L-Cysteine <=> L-Glutamate + Mercaptopyruvate  (cytosol)
   Genes: QNRV01000001_1_105

6. L-Cysteate:2-oxoglutarate aminotransferase, EC 2.6.1.1, 2.6.1.57, 2.6.1.27
   2-Oxoglutarate + L-Cysteate <=> L-Glutamate + 3-Sulfopyruvate  (cytosol)
   Genes: QNRV01000001_1_105

7. 3-Sulfino-L-alanine:2-oxoglutarate aminotransferase, EC 2.6.1.1, 2.6.1.57, 2.6.1.27
   2-Oxoglutarate + 3-Sulfinoalanine <=> L-Glutamate + 3-Sulfinopyruvate  (cytosol)
   Genes: QNRV01000001_1_105

8. 5-Hydroxy-L-tryptophan:2-oxoglutarate aminotransferase, EC 2.6.1.1, 2.6.1.57, 2.6.1.27
   2-Oxoglutarate + 5-Hydroxy-L-tryptophan <=> L-Glutamate + 5-Hydroxyindolepyruvate  (cytosol)
   Genes: QNRV01000001_1_105

9. 2-keto-4-methylthiobutyrate transamination, EC 2.6.1.1, 2.6.1.57, 2.6.1.27
   L-Glutamate + 4-methylthio 2-oxobutyrate <=> 2-Oxoglutarate + L-Methionine  (cytosol)
   Genes: QNRV01000001_1_105

10. L-erythro-4-Hydroxyglutamate:2-oxoglutarate aminotransferase, EC 2.6.1.1, 2.6.1.57, 2.6.1.27
   2-Oxoglutarate + (2S,4R)-2-amino-4-hydroxypentanedioate <=> L-Glutamate + (2R)-2-hydroxy-4-oxopentanedioate  (cytosol)
   Genes: QNRV01000001_1_105

11. L-arogenate:2-oxoglutarate aminotransferase, EC 2.6.1.1, 2.6.1.57, 2.6.1.27
   Oxaloacetate + Pretyrosine <=> L-Aspartate + Prephenate  (cytosol)
   Genes: QNRV01000001_1_105